One subsystem of Path2Models BMID000000141060, a genome-scale metabolic model of Burkholderia pseudomallei (strain 668): 2 reactions and 4 genes.
The model assigns no subsystems; reactions are grouped by the KEGG pathway of their KEGG reaction, so a group may be only a fragment of its pathway. Arrows are two-way because the pipeline did not curate directions.

1. 4-keto-anhydrotetracycline:FADH2 oxidoreductase (7-halogenating), EC 1.14.14.-
   2 H2O + FAD + 4-Dedimethylamine-4-oxo-anhydro-7-Cl-tetracycline <-> H(+) + FADH2 + dioxygen + Cl(-) + 4-Dedimethylamino-4-oxo-anhydrotetracycline  (intracellular)
   Genes: BURPS668_A1482 or BURPS668_A2887

2. FMNH2:NAD+ oxidoreductase, EC 1.5.1.-, 1.5.1.29, 1.5.1.39, 1.5.1.41, 1.5.1.42
   2 H(+) + NADH(2-) + flavin mononucleotide <-> FMNH2 + NAD(+)  (intracellular)
   Genes: BURPS668_A2029 or MetaCyc_GJ9C_4413_MONOMER

Subsystem: Biosynthesis of type II polyketide products